Reactions with no subsystem in an organism or community that the file does not name (part 165 of 453)
Subsystem of ATLASmodel_new (apachecolab/GEM-Generation-Pipeline), a genome-scale metabolic model of an organism or community that the file does not name. It holds 133845 reactions.

40345. R38430
   4-Methylumbelliferone + 16-Dehydropregnenolone acetate <=> 4-Methylumbelliferyl acetate + 16,17-Didehydropregnenolone

40346. R38015
   N-(Acetyloxy)benzenamine + 4-Methylumbelliferone <=> Hydroxylaminobenzene + 4-Methylumbelliferyl acetate

40347. R38006
   N-(Acetyloxy)benzenamine + HT-2 Toxin <=> Hydroxylaminobenzene + T-2 Toxin

40348. R38008
   N-(Acetyloxy)benzenamine + Versiconal <=> Hydroxylaminobenzene + Versiconal hemiacetal acetate

40349. R38172
   1-Alkyl-sn-glycerol + Versiconal hemiacetal acetate <=> 1-Alkyl-2-acetyl-sn-glycerol + Versiconal

40350. R38467
   4-Methylumbelliferone + Versiconal hemiacetal acetate <=> 4-Methylumbelliferyl acetate + Versiconal

40351. R38855
   O-Acetylneuraminic acid + Versiconal <=> Neuraminic acid + Versiconal hemiacetal acetate

40352. R38955
   N-Acetoxy-4-aminobiphenyl + Versiconal <=> N-Hydroxy-4-aminobiphenyl + Versiconal hemiacetal acetate

40353. R39318
   3,7-Dimethylocta-1,6-dien-3-ol + Versiconal hemiacetal acetate <=> Linalyl acetate + Versiconal

40354. R39471
   1-Organyl-2-lyso-sn-glycero-3-phosphocholine + Versiconal hemiacetal acetate <=> 2-Acetyl-1-alkyl-sn-glycero-3-phosphocholine + Versiconal

40355. R39624
   alpha-2,8-Linked polymer of sialic acid + Versiconal hemiacetal acetate <=> Polysialic acid acetylated at O-7 + Versiconal

40356. R39625
   alpha-2,8-Linked polymer of sialic acid + Versiconal hemiacetal acetate <=> Polysialic acid acetylated at O-9 + Versiconal

40357. R39789
   5-(4-Acetoxybut-1-ynyl)-2,2'-bithiophene + Versiconal <=> 5-(4-Hydroxybut-1-ynyl)-2,2'-bithiophene + Versiconal hemiacetal acetate

40358. R39910
   5-(3,4-Diacetoxybut-1-ynyl)-2,2'-bithiophene + Versiconal <=> 5-(3-Hydroxy-4-acetoxybut-1-ynyl)-2,2'-bithiophene + Versiconal hemiacetal acetate

40359. R40066
   Norethindrone + Versiconal hemiacetal acetate <=> Norethindrone acetate + Versiconal

40360. R40171
   1-Organyl-2-lyso-sn-glycero-3-phospholipid + Versiconal hemiacetal acetate <=> 1-Radyl-2-acetyl-sn-glycero-3-phospholipid + Versiconal

40361. R40268
   Salutaridinol + Versiconal hemiacetal acetate <=> 7-O-Acetylsalutaridinol + Versiconal

40362. R40387
   AMP + Versiconal hemiacetal acetate <=> Acetyl adenylate + Versiconal

40363. R28724
   L-Serine + Acetyl adenylate <=> AMP + O-Acetyl-L-serine

40364. R28646
   L-Serine + Pinobanksin 3-O-acetate <=> O-Acetyl-L-serine + Pinobanksin

40365. R30586
   Orthophosphate + Pinobanksin 3-O-acetate <=> Acetyl phosphate + Pinobanksin

40366. R30563
   Acetyl phosphate + Paramethasone <=> Orthophosphate + Paramethasone acetate

40367. R28793
   L-Serine + Paramethasone acetate <=> O-Acetyl-L-serine + Paramethasone

40368. R30757
   L-Homoserine + Paramethasone acetate <=> O-Acetyl-L-homoserine + Paramethasone

40369. R32134
   (-)-Menthol + Paramethasone acetate <=> Paramethasone + (-)-Menthyl acetate

40370. R32478
   Ethanol + Paramethasone acetate <=> Ethyl acetate + Paramethasone

40371. R34162
   Cortisone + Paramethasone acetate <=> Paramethasone + Cortisone acetate

40372. R34626
   Cephalosporin C + Paramethasone <=> Deacetylcephalosporin C + Paramethasone acetate

40373. R35246
   Deacetylvindoline + Paramethasone acetate <=> Vindoline + Paramethasone

40374. R35227
   Deacetylvindoline + Echitovenine <=> Vindoline + Minovincinine

40375. R35228
   Deacetylvindoline + 17-O-Acetylnorajmaline <=> Vindoline + Norajmaline

40376. R35229
   Deacetylvindoline + Taxa-4(20),11(12)-dien-5alpha-yl acetate <=> Vindoline + Taxa-4(20),11(12)-dien-5alpha-ol

40377. R35230
   Deacetylvindoline + Baccatin III <=> Vindoline + 10-Deacetylbaccatin III

40378. R35231
   Deacetylvindoline + Megalomicin B <=> Vindoline + Megalomicin A

40379. R35232
   Deacetylvindoline + Megalomicin C1 <=> Vindoline + Megalomicin B

40380. R35235
   Deacetylvindoline + 3-O-Acetylhamayne <=> Vindoline + Hamayne

40381. R35236
   Deacetylvindoline + 1-O-Acetyllycorine <=> Vindoline + Lycorine

40382. R35237
   Deacetylvindoline + 2-O-Acetylpseudolycorine <=> Vindoline + Pseudolycorine

40383. R35238
   Deacetylvindoline + Isoamyl acetate <=> Vindoline + 3-Methylbutanol

40384. R35239
   Deacetylvindoline + Citronellyl acetate <=> Vindoline + beta-Citronellol

40385. R35241
   Deacetylvindoline + alpha-Terpinyl acetate <=> Vindoline + (R)-(+)-alpha-Terpineol

40386. R35244
   Deacetylvindoline + Phenethyl acetate <=> Vindoline + Phenylethyl alcohol

40387. R35245
   Deacetylvindoline + Butyl acetate <=> Vindoline + 1-Butanol

40388. R35256
   Deacetylvindoline + (Z)-3-Hexen-1-ol acetate <=> Vindoline + 3-Hexenol

40389. R40501
   Vindoline + Tricalcium phosphate <=> Orthophosphate + Acetyl phosphate + Deacetylvindoline

40390. R30564
   Orthophosphate + Acetylshikonin <=> Acetyl phosphate + Alkannin

40391. R30565
   Acetyl phosphate + 3-Hexenol <=> Orthophosphate + (Z)-3-Hexen-1-ol acetate

40392. R28804
   L-Serine + (Z)-3-Hexen-1-ol acetate <=> O-Acetyl-L-serine + 3-Hexenol

40393. R30769
   L-Homoserine + (Z)-3-Hexen-1-ol acetate <=> O-Acetyl-L-homoserine + 3-Hexenol

40394. R31271
   N-Acetylneuraminate + (Z)-3-Hexen-1-ol acetate <=> N-Acetyl-7-O-acetylneuraminate + 3-Hexenol

40395. R40554
   N-Acetyl-7-O-acetylneuraminate + Tricalcium phosphate <=> Orthophosphate + Acetyl phosphate + N-Acetylneuraminate

40396. R30566
   Acetyl phosphate + Caranine <=> Orthophosphate + Acetylcaranine

40397. R19905
   Oxygen + 2 H+ + Acetylcaranine <=> H2O + 1-O-Acetyllycorine

40398. R28780
   L-Serine + 1-O-Acetyllycorine <=> O-Acetyl-L-serine + Lycorine

40399. R19906
   Oxygen + 2 H+ + Caranine <=> H2O + Lycorine

40400. R30567
   Acetyl phosphate + Lycorine <=> Orthophosphate + 1-O-Acetyllycorine

40401. R30744
   L-Homoserine + 1-O-Acetyllycorine <=> O-Acetyl-L-homoserine + Lycorine

40402. R32121
   (-)-Menthol + 1-O-Acetyllycorine <=> Lycorine + (-)-Menthyl acetate

40403. R32463
   Ethanol + 1-O-Acetyllycorine <=> Ethyl acetate + Lycorine

40404. R34150
   Cortisone + 1-O-Acetyllycorine <=> Cortisone acetate + Lycorine

40405. R34084
   Cortisone + Acetic ester <=> Alcohol + Cortisone acetate

40406. R34088
   Cortisone + O-Acetylneuraminic acid <=> Neuraminic acid + Cortisone acetate

40407. R32058
   (-)-Menthol + O-Acetylneuraminic acid <=> Neuraminic acid + (-)-Menthyl acetate

40408. R32356
   Ethanol + O-Acetylneuraminic acid <=> Ethyl acetate + Neuraminic acid

40409. R35635
   2-Acetyl-1-alkyl-sn-glycero-3-phosphate + Neuraminic acid <=> O-Acetylneuraminic acid + 1-Alkyl-sn-glycero-3-phosphate

40410. R35763
   Borneol + O-Acetylneuraminic acid <=> Neuraminic acid + (1S,2R,4S)-(-)-Bornyl acetate

40411. R36063
   Geraniol + O-Acetylneuraminic acid <=> Neuraminic acid + Geranyl acetate

40412. R36239
   Morphine + O-Acetylneuraminic acid <=> Neuraminic acid + 6-Acetylmorphine

40413. R36240
   Morphine + O-Acetylneuraminic acid <=> Neuraminic acid + 3-Acetylmorphine

40414. R36440
   Taxifolin + O-Acetylneuraminic acid <=> Neuraminic acid + Taxifolin 3-O-acetate

40415. R36693
   Resorcinol + O-Acetylneuraminic acid <=> Neuraminic acid + Resorcinol monoacetate

40416. R36833
   Acetic ester + Neuraminic acid <=> Alcohol + O-Acetylneuraminic acid

40417. R37255
   2-Methylcholine + O-Acetylneuraminic acid <=> Neuraminic acid + Methacholine

40418. R38032
   N-(Acetyloxy)benzenamine + Neuraminic acid <=> Hydroxylaminobenzene + O-Acetylneuraminic acid

40419. R38009
   N-(Acetyloxy)benzenamine + Versiconol <=> Hydroxylaminobenzene + Versiconol acetate

40420. R38173
   1-Alkyl-sn-glycerol + Versiconol acetate <=> 1-Alkyl-2-acetyl-sn-glycerol + Versiconol

40421. R38468
   4-Methylumbelliferone + Versiconol acetate <=> 4-Methylumbelliferyl acetate + Versiconol

40422. R38856
   O-Acetylneuraminic acid + Versiconol <=> Neuraminic acid + Versiconol acetate

40423. R38956
   N-Acetoxy-4-aminobiphenyl + Versiconol <=> N-Hydroxy-4-aminobiphenyl + Versiconol acetate

40424. R39319
   3,7-Dimethylocta-1,6-dien-3-ol + Versiconol acetate <=> Linalyl acetate + Versiconol

40425. R39472
   1-Organyl-2-lyso-sn-glycero-3-phosphocholine + Versiconol acetate <=> 2-Acetyl-1-alkyl-sn-glycero-3-phosphocholine + Versiconol

40426. R39626
   alpha-2,8-Linked polymer of sialic acid + Versiconol acetate <=> Polysialic acid acetylated at O-7 + Versiconol

40427. R39627
   alpha-2,8-Linked polymer of sialic acid + Versiconol acetate <=> Polysialic acid acetylated at O-9 + Versiconol

40428. R39790
   5-(4-Acetoxybut-1-ynyl)-2,2'-bithiophene + Versiconol <=> 5-(4-Hydroxybut-1-ynyl)-2,2'-bithiophene + Versiconol acetate

40429. R39911
   5-(3,4-Diacetoxybut-1-ynyl)-2,2'-bithiophene + Versiconol <=> 5-(3-Hydroxy-4-acetoxybut-1-ynyl)-2,2'-bithiophene + Versiconol acetate

40430. R40067
   Norethindrone + Versiconol acetate <=> Norethindrone acetate + Versiconol

40431. R40172
   1-Organyl-2-lyso-sn-glycero-3-phospholipid + Versiconol acetate <=> 1-Radyl-2-acetyl-sn-glycero-3-phospholipid + Versiconol

40432. R40269
   Salutaridinol + Versiconol acetate <=> 7-O-Acetylsalutaridinol + Versiconol

40433. R40388
   AMP + Versiconol acetate <=> Acetyl adenylate + Versiconol

40434. R30691
   L-Homoserine + Acetyl adenylate <=> AMP + O-Acetyl-L-homoserine

40435. R30630
   L-Homoserine + Pinobanksin 3-O-acetate <=> O-Acetyl-L-homoserine + Pinobanksin

40436. R34649
   Cephalosporin C + Pinobanksin <=> Deacetylcephalosporin C + Pinobanksin 3-O-acetate

40437. R35667
   2-Acetyl-1-alkyl-sn-glycero-3-phosphate + Pinobanksin <=> 1-Alkyl-sn-glycero-3-phosphate + Pinobanksin 3-O-acetate

40438. R35725
   Borneol + Pinobanksin 3-O-acetate <=> Pinobanksin + (1S,2R,4S)-(-)-Bornyl acetate

40439. R36031
   Geraniol + Pinobanksin 3-O-acetate <=> Pinobanksin + Geranyl acetate

40440. R36175
   Morphine + Pinobanksin 3-O-acetate <=> Pinobanksin + 6-Acetylmorphine

40441. R36176
   Morphine + Pinobanksin 3-O-acetate <=> Pinobanksin + 3-Acetylmorphine

40442. R36408
   Taxifolin + Pinobanksin 3-O-acetate <=> Pinobanksin + Taxifolin 3-O-acetate

40443. R36661
   Resorcinol + Pinobanksin 3-O-acetate <=> Pinobanksin + Resorcinol monoacetate

40444. R36865
   Acetic ester + Pinobanksin <=> Alcohol + Pinobanksin 3-O-acetate

40445. R37220
   2-Methylcholine + Pinobanksin 3-O-acetate <=> Methacholine + Pinobanksin

40446. R35776
   Borneol + Methacholine <=> 2-Methylcholine + (1S,2R,4S)-(-)-Bornyl acetate

40447. R36076
   Geraniol + Methacholine <=> 2-Methylcholine + Geranyl acetate

40448. R36264
   Morphine + Methacholine <=> 2-Methylcholine + 6-Acetylmorphine

40449. R36265
   Morphine + Methacholine <=> 2-Methylcholine + 3-Acetylmorphine

40450. R36453
   Taxifolin + Methacholine <=> 2-Methylcholine + Taxifolin 3-O-acetate

40451. R36705
   Resorcinol + Methacholine <=> 2-Methylcholine + Resorcinol monoacetate

40452. R36808
   Acetic ester + 2-Methylcholine <=> Alcohol + Methacholine

40453. R37207
   2-Methylcholine + Acetyleugenol <=> Methacholine + Eugenol

40454. R37221
   2-Methylcholine + Acetylintermedine <=> Methacholine + Indicine

40455. R37227
   2-Methylcholine + Acetylshikonin <=> Methacholine + Alkannin

40456. R37240
   2-Methylcholine + Fusarenone X <=> Nivalenol + Methacholine

40457. R35632
   2-Acetyl-1-alkyl-sn-glycero-3-phosphate + Nivalenol <=> 1-Alkyl-sn-glycero-3-phosphate + Fusarenone X

40458. R35746
   Borneol + Fusarenone X <=> Nivalenol + (1S,2R,4S)-(-)-Bornyl acetate

40459. R36049
   Geraniol + Fusarenone X <=> Nivalenol + Geranyl acetate

40460. R36211
   Morphine + Fusarenone X <=> Nivalenol + 6-Acetylmorphine

40461. R36212
   Morphine + Fusarenone X <=> Nivalenol + 3-Acetylmorphine

40462. R36426
   Taxifolin + Fusarenone X <=> Nivalenol + Taxifolin 3-O-acetate

40463. R36679
   Resorcinol + Fusarenone X <=> Nivalenol + Resorcinol monoacetate

40464. R36830
   Acetic ester + Nivalenol <=> Alcohol + Fusarenone X

40465. R38029
   N-(Acetyloxy)benzenamine + Nivalenol <=> Hydroxylaminobenzene + Fusarenone X

40466. R38166
   1-Alkyl-sn-glycerol + Fusarenone X <=> 1-Alkyl-2-acetyl-sn-glycerol + Nivalenol

40467. R38167
   1-Alkyl-sn-glycerol + Cerberin <=> 1-Alkyl-2-acetyl-sn-glycerol + Neriifolin

40468. R38174
   1-Alkyl-sn-glycerol + Loganin pentaacetate <=> 1-Alkyl-2-acetyl-sn-glycerol + 7-Epiloganin tetraacetate

40469. R38176
   1-Alkyl-sn-glycerol + 1-Radyl-2-acetyl-sn-glycero-3-phospholipid <=> 1-Alkyl-2-acetyl-sn-glycerol + 1-Organyl-2-lyso-sn-glycero-3-phospholipid

40470. R38185
   1-Alkyl-sn-glycerol + O-Acetylneuraminic acid <=> 1-Alkyl-2-acetyl-sn-glycerol + Neuraminic acid

40471. R38190
   1-Alkyl-sn-glycerol + 4-Methylumbelliferyl acetate <=> 4-Methylumbelliferone + 1-Alkyl-2-acetyl-sn-glycerol

40472. R38432
   4-Methylumbelliferone + Acetyleugenol <=> 4-Methylumbelliferyl acetate + Eugenol

40473. R38435
   4-Methylumbelliferone + Cortancyl <=> 4-Methylumbelliferyl acetate + Prednisone

40474. R38442
   4-Methylumbelliferone + 3beta-Hydroxy-5alpha-pregnan-20-one acetate <=> 4-Methylumbelliferyl acetate + Pregnanolone

40475. R38443
   4-Methylumbelliferone + 17-O-Acetylajmaline <=> 4-Methylumbelliferyl acetate + Ajmaline

40476. R38444
   4-Methylumbelliferone + Pinobanksin 3-O-acetate <=> 4-Methylumbelliferyl acetate + Pinobanksin

40477. R38445
   4-Methylumbelliferone + Acetylintermedine <=> 4-Methylumbelliferyl acetate + Indicine

40478. R38451
   4-Methylumbelliferone + Acetylshikonin <=> 4-Methylumbelliferyl acetate + Alkannin

40479. R38461
   4-Methylumbelliferone + Fusarenone X <=> 4-Methylumbelliferyl acetate + Nivalenol

40480. R38462
   4-Methylumbelliferone + Cerberin <=> 4-Methylumbelliferyl acetate + Neriifolin

40481. R38469
   4-Methylumbelliferone + Loganin pentaacetate <=> 4-Methylumbelliferyl acetate + 7-Epiloganin tetraacetate

40482. R38470
   4-Methylumbelliferone + 1-Radyl-2-acetyl-sn-glycero-3-phospholipid <=> 4-Methylumbelliferyl acetate + 1-Organyl-2-lyso-sn-glycero-3-phospholipid

40483. R38472
   4-Methylumbelliferone + O-Acetylneuraminic acid <=> 4-Methylumbelliferyl acetate + Neuraminic acid

40484. R38474
   4-Methylumbelliferone + 5-(4-Acetoxybut-1-ynyl)-2,2'-bithiophene <=> 4-Methylumbelliferyl acetate + 5-(4-Hydroxybut-1-ynyl)-2,2'-bithiophene

40485. R38475
   4-Methylumbelliferone + Polysialic acid acetylated at O-7 <=> 4-Methylumbelliferyl acetate + alpha-2,8-Linked polymer of sialic acid

40486. R38476
   4-Methylumbelliferone + 2-Acetyl-1-alkyl-sn-glycero-3-phosphocholine <=> 4-Methylumbelliferyl acetate + 1-Organyl-2-lyso-sn-glycero-3-phosphocholine

40487. R38477
   4-Methylumbelliferone + 5-(3,4-Diacetoxybut-1-ynyl)-2,2'-bithiophene <=> 4-Methylumbelliferyl acetate + 5-(3-Hydroxy-4-acetoxybut-1-ynyl)-2,2'-bithiophene

40488. R38478
   4-Methylumbelliferone + 7-O-Acetylsalutaridinol <=> 4-Methylumbelliferyl acetate + Salutaridinol

40489. R38479
   4-Methylumbelliferone + Acetyl adenylate <=> AMP + 4-Methylumbelliferyl acetate

40490. R38480
   4-Methylumbelliferone + Heroin <=> 4-Methylumbelliferyl acetate + 3-Acetylmorphine

40491. R38481
   4-Methylumbelliferone + Heroin <=> 4-Methylumbelliferyl acetate + 6-Acetylmorphine

40492. R38482
   4-Methylumbelliferone + Medroxyprogesterone acetate <=> 4-Methylumbelliferyl acetate + Medroxyprogesterone

40493. R38483
   4-Methylumbelliferone + Megestrol acetate <=> 4-Methylumbelliferyl acetate + Megestrol

40494. R38484
   4-Methylumbelliferone + Norethindrone acetate <=> 4-Methylumbelliferyl acetate + Norethindrone

40495. R38485
   4-Methylumbelliferone + Dexamethasone acetate anhydrous <=> 4-Methylumbelliferyl acetate + Betamethasone

40496. R38486
   4-Methylumbelliferone + Prednisolone acetate <=> 4-Methylumbelliferyl acetate + Prednisolone

40497. R38487
   4-Methylumbelliferone + Fludrocortisone acetate <=> 4-Methylumbelliferyl acetate + Fludrocortisone

40498. R38488
   4-Methylumbelliferone + Acetylcaranine <=> 4-Methylumbelliferyl acetate + Caranine

40499. R38489
   4-Methylumbelliferone + Lupeol acetate <=> 4-Methylumbelliferyl acetate + Lupeol

40500. R38490
   4-Methylumbelliferone + Acetylbrowniine <=> 4-Methylumbelliferyl acetate + Browniine

40501. R38491
   4-Methylumbelliferone + Nudicauline <=> 4-Methylumbelliferyl acetate + 14-Deacetylnudicauline

40502. R38492
   4-Methylumbelliferone + Ovatine <=> 4-Methylumbelliferyl acetate + Veatchine

40503. R38493
   4-Methylumbelliferone + Tricornine <=> 4-Methylumbelliferyl acetate + Lycoctonine

40504. R38494
   4-Methylumbelliferone + Polysialic acid acetylated at O-9 <=> 4-Methylumbelliferyl acetate + alpha-2,8-Linked polymer of sialic acid

40505. R38495
   4-Methylumbelliferone + Cucurbitacin B <=> 4-Methylumbelliferyl acetate + Cucurbitacin D

40506. R38496
   4-Methylumbelliferone + Cucurbitacin E <=> 4-Methylumbelliferyl acetate + Cucurbitacin I

40507. R38497
   4-Methylumbelliferone + Cucurbitacin Q <=> 4-Methylumbelliferyl acetate + Cucurbitacin F

40508. R38498
   4-Methylumbelliferone + Asclepin <=> 4-Methylumbelliferyl acetate + Calactin

40509. R38499
   4-Methylumbelliferone + Hellebrigenin 3-acetate <=> 4-Methylumbelliferyl acetate + Hellebrigenin

40510. R38224
   1-Alkyl-sn-glycerol + Hellebrigenin 3-acetate <=> 1-Alkyl-2-acetyl-sn-glycerol + Hellebrigenin

40511. R38838
   O-Acetylneuraminic acid + Hellebrigenin <=> Neuraminic acid + Hellebrigenin 3-acetate

40512. R38852
   O-Acetylneuraminic acid + Atractylodinol <=> Neuraminic acid + Acetylatractylodinol

40513. R38952
   N-Acetoxy-4-aminobiphenyl + Atractylodinol <=> N-Hydroxy-4-aminobiphenyl + Acetylatractylodinol

40514. R39310
   3,7-Dimethylocta-1,6-dien-3-ol + Acetylatractylodinol <=> Linalyl acetate + Atractylodinol

40515. R39463
   1-Organyl-2-lyso-sn-glycero-3-phosphocholine + Acetylatractylodinol <=> 2-Acetyl-1-alkyl-sn-glycero-3-phosphocholine + Atractylodinol

40516. R39608
   alpha-2,8-Linked polymer of sialic acid + Acetylatractylodinol <=> Polysialic acid acetylated at O-7 + Atractylodinol

40517. R39609
   alpha-2,8-Linked polymer of sialic acid + Acetylatractylodinol <=> Polysialic acid acetylated at O-9 + Atractylodinol

40518. R39786
   5-(4-Acetoxybut-1-ynyl)-2,2'-bithiophene + Atractylodinol <=> 5-(4-Hydroxybut-1-ynyl)-2,2'-bithiophene + Acetylatractylodinol

40519. R39907
   5-(3,4-Diacetoxybut-1-ynyl)-2,2'-bithiophene + Atractylodinol <=> 5-(3-Hydroxy-4-acetoxybut-1-ynyl)-2,2'-bithiophene + Acetylatractylodinol

40520. R40058
   Norethindrone + Acetylatractylodinol <=> Norethindrone acetate + Atractylodinol

40521. R40163
   1-Organyl-2-lyso-sn-glycero-3-phospholipid + Acetylatractylodinol <=> 1-Radyl-2-acetyl-sn-glycero-3-phospholipid + Atractylodinol

40522. R40260
   Salutaridinol + Acetylatractylodinol <=> 7-O-Acetylsalutaridinol + Atractylodinol

40523. R40370
   AMP + Acetylatractylodinol <=> Acetyl adenylate + Atractylodinol

40524. R126659
   H2O + Acetylatractylodinol <=> Acetate + Atractylodinol

40525. R117748
   Acetyl-CoA|Acetylcoenzyme A| + 2-Succinylbenzoate <=> Acetate + 2-Succinylbenzoyl-CoA

40526. R117979
   Succinyl-CoA + 2-Succinylbenzoate <=> Succinate + 2-Succinylbenzoyl-CoA

40527. R118111
   Carboxylate + 2-Succinylbenzoyl-CoA <=> Acyl-CoA|Acylcoenzyme A| + 2-Succinylbenzoate

40528. R118246
   Malonate + 2-Succinylbenzoyl-CoA <=> Malonyl-CoA + 2-Succinylbenzoate

40529. R118376
   beta-Alanyl-CoA + 2-Succinylbenzoate <=> beta-Alanine + 2-Succinylbenzoyl-CoA

40530. R118471
   Propanoyl-CoA + 2-Succinylbenzoate <=> Propanoate + 2-Succinylbenzoyl-CoA

40531. R118425
   Propanoyl-CoA + 3-Oxodecanoate <=> Propanoate + 3-Oxodecanoyl-CoA

40532. R118426
   Propanoyl-CoA + 3-Hydroxyoctanoate <=> Propanoate + (S)-3-Hydroxyoctanoyl-CoA

40533. R118427
   Propanoyl-CoA + 3-Hydroxyisovalerate <=> Propanoate + 3-Hydroxyisovaleryl-CoA

40534. R118430
   Propanoyl-CoA + (S)-Malate <=> Propanoate + L-Malyl-CoA

40535. R118431
   Propanoyl-CoA + Citrate <=> Propanoate + (3S)-Citryl-CoA

40536. R118432
   Propanoyl-CoA + Acetoacetate <=> Propanoate + Acetoacetyl-CoA

40537. R118434
   Propanoyl-CoA + Arachidonate <=> Propanoate + Arachidonyl-CoA

40538. R118435
   Propanoyl-CoA + 3-Oxopropanoate <=> Propanoate + 3-Oxopropionyl-CoA

40539. R118436
   Propanoyl-CoA + Butanoic acid <=> Butanoyl-CoA + Propanoate

40540. R118328
   Butanoic acid + beta-Alanyl-CoA <=> beta-Alanine + Butanoyl-CoA

40541. R118549
   Biotin + Butanoyl-CoA <=> Butanoic acid + Biotinyl-CoA

40542. R118540
   Biotin + Fluoroacetyl-CoA <=> Biotinyl-CoA + Fluoroacetate

40543. R118541
   Biotin + 2-Oxoglutaryl-CoA <=> 2-Oxoglutarate + Biotinyl-CoA

40544. R118542
   Biotin + Short-chain acyl-CoA <=> Long-chain carboxylate + Biotinyl-CoA

40545. R118543
   Biotin + (E)-4-(Trimethylammonio)but-2-enoyl-CoA <=> Biotinyl-CoA + (E)-4-(Trimethylammonio)but-2-enoate

40546. R118544
   4-Trimethylammoniobutanoate + Biotinyl-CoA <=> Biotin + 4-Trimethylammoniobutanoyl-CoA

40547. R118545
   Biotin + L-Carnitinyl-CoA <=> L-Carnitine + Biotinyl-CoA

40548. R118546
   Biotin + 3-[(3aS,4S,7aS)-7a-Methyl-1,5-dioxo-octahydro-1H-inden-4-yl]propanoyl-CoA <=> Biotinyl-CoA + 3-[(3aS,4S,7aS)-7a-Methyl-1,5-dioxo-octahydro-1H-inden-4-yl]propanoate

40549. R118548
   Biotin + 3-(Methylthio)propanoyl-CoA <=> Biotinyl-CoA + 3-(Methylthio)propanoate

40550. R118550
   Biotin + Palmitoyl-CoA <=> Hexadecanoic acid + Biotinyl-CoA

40551. R118551
   Biotin + p-Coumaroyl-CoA <=> 4-Coumarate + Biotinyl-CoA

40552. R118552
   Biotin + 3-Oxoacyl-CoA <=> 3-Oxo acid + Biotinyl-CoA

40553. R118237
   Malonyl-CoA + 3-Oxo acid <=> 3-Oxoacyl-CoA + Malonate

40554. R118331
   beta-Alanine + 3-Oxoacyl-CoA <=> 3-Oxo acid + beta-Alanyl-CoA

40555. R118462
   Propanoyl-CoA + 3-Oxo acid <=> Propanoate + 3-Oxoacyl-CoA

40556. R118437
   Propanoyl-CoA + Hexadecanoic acid <=> Palmitoyl-CoA + Propanoate

40557. R118212
   Palmitoyl-CoA + Malonate <=> Malonyl-CoA + Hexadecanoic acid

40558. R117879
   Acetate + Hexadecanoyl-[acp] <=> Hexadecanoic acid + Acetyl-[acyl-carrier protein]

40559. R118181
   L-Tyrosine + Hexadecanoyl-[acp] <=> Hexadecanoic acid + L-Tyrosyl-[pcp]

40560. R117823
   L-Glutamate + L-Tyrosyl-[pcp] <=> L-Tyrosine + gamma-L-Glutamyl-[acp]

40561. R41413
   L-Glutamine + gamma-L-Glutamyl-[acp] <=> Thiol + (5-L-Glutamyl)-L-glutamine

40562. R39195
   Acetyl-[acyl-carrier protein] + Neuraminic acid <=> Thiol + O-Acetylneuraminic acid

40563. R39196
   Acetyl-[acyl-carrier protein] + Ajmaline <=> Thiol + 17-O-Acetylajmaline

40564. R38873
   O-Acetylneuraminic acid + Ajmaline <=> Neuraminic acid + 17-O-Acetylajmaline

40565. R38975
   N-Acetoxy-4-aminobiphenyl + Ajmaline <=> N-Hydroxy-4-aminobiphenyl + 17-O-Acetylajmaline

40566. R39294
   3,7-Dimethylocta-1,6-dien-3-ol + 17-O-Acetylajmaline <=> Ajmaline + Linalyl acetate

40567. R39447
   1-Organyl-2-lyso-sn-glycero-3-phosphocholine + 17-O-Acetylajmaline <=> 2-Acetyl-1-alkyl-sn-glycero-3-phosphocholine + Ajmaline

40568. R35770
   Borneol + 2-Acetyl-1-alkyl-sn-glycero-3-phosphocholine <=> 1-Organyl-2-lyso-sn-glycero-3-phosphocholine + (1S,2R,4S)-(-)-Bornyl acetate

40569. R36070
   Geraniol + 2-Acetyl-1-alkyl-sn-glycero-3-phosphocholine <=> 1-Organyl-2-lyso-sn-glycero-3-phosphocholine + Geranyl acetate

40570. R36253
   Morphine + 2-Acetyl-1-alkyl-sn-glycero-3-phosphocholine <=> 1-Organyl-2-lyso-sn-glycero-3-phosphocholine + 6-Acetylmorphine

40571. R36254
   Morphine + 2-Acetyl-1-alkyl-sn-glycero-3-phosphocholine <=> 1-Organyl-2-lyso-sn-glycero-3-phosphocholine + 3-Acetylmorphine

40572. R36447
   Taxifolin + 2-Acetyl-1-alkyl-sn-glycero-3-phosphocholine <=> 1-Organyl-2-lyso-sn-glycero-3-phosphocholine + Taxifolin 3-O-acetate

40573. R36699
   Resorcinol + 2-Acetyl-1-alkyl-sn-glycero-3-phosphocholine <=> 1-Organyl-2-lyso-sn-glycero-3-phosphocholine + Resorcinol monoacetate

40574. R36824
   Acetic ester + 1-Organyl-2-lyso-sn-glycero-3-phosphocholine <=> Alcohol + 2-Acetyl-1-alkyl-sn-glycero-3-phosphocholine

40575. R37262
   2-Methylcholine + 2-Acetyl-1-alkyl-sn-glycero-3-phosphocholine <=> 1-Organyl-2-lyso-sn-glycero-3-phosphocholine + Methacholine

40576. R37076
   Acyl phosphate + 1-Organyl-2-lyso-sn-glycero-3-phosphocholine <=> Orthophosphate + 1-Radyl-2-acyl-sn-glycero-3-phosphocholine

40577. R37612
   Ester + 1-Organyl-2-lyso-sn-glycero-3-phosphocholine <=> Alcohol + 1-Radyl-2-acyl-sn-glycero-3-phosphocholine

40578. R38122
   Phosphatidylserine + 1-Organyl-2-lyso-sn-glycero-3-phosphocholine <=> 1-Radyl-2-acyl-sn-glycero-3-phosphocholine + 2-Acyl-sn-glycero-3-phosphoserine

40579. R38591
   5'-Acylphosphouridine + 1-Organyl-2-lyso-sn-glycero-3-phosphocholine <=> Xanthosine 5'-phosphate + 1-Radyl-2-acyl-sn-glycero-3-phosphocholine

40580. R38620
   Glycerophosphodiester + 1-Radyl-2-acyl-sn-glycero-3-phosphocholine <=> 1-Organyl-2-lyso-sn-glycero-3-phosphocholine + Lysophospholipid

40581. R38023
   N-(Acetyloxy)benzenamine + 1-Organyl-2-lyso-sn-glycero-3-phosphocholine <=> Hydroxylaminobenzene + 2-Acetyl-1-alkyl-sn-glycero-3-phosphocholine

40582. R38010
   N-(Acetyloxy)benzenamine + 7-Epiloganin tetraacetate <=> Hydroxylaminobenzene + Loganin pentaacetate

40583. R38011
   N-(Acetyloxy)benzenamine + 1-Organyl-2-lyso-sn-glycero-3-phospholipid <=> Hydroxylaminobenzene + 1-Radyl-2-acetyl-sn-glycero-3-phospholipid

40584. R38012
   N-(Acetyloxy)benzenamine + Salutaridinol <=> Hydroxylaminobenzene + 7-O-Acetylsalutaridinol

40585. R38016
   N-(Acetyloxy)benzenamine + Deacetylcephalosporin C <=> Cephalosporin C + Hydroxylaminobenzene

40586. R38018
   N-(Acetyloxy)benzenamine + alpha-2,8-Linked polymer of sialic acid <=> Hydroxylaminobenzene + Polysialic acid acetylated at O-7

40587. R38019
   N-(Acetyloxy)benzenamine + alpha-2,8-Linked polymer of sialic acid <=> Hydroxylaminobenzene + Polysialic acid acetylated at O-9

40588. R38020
   N-(Acetyloxy)benzenamine + 5-(4-Hydroxybut-1-ynyl)-2,2'-bithiophene <=> Hydroxylaminobenzene + 5-(4-Acetoxybut-1-ynyl)-2,2'-bithiophene

40589. R38021
   N-(Acetyloxy)benzenamine + 1-Alkyl-sn-glycero-3-phosphate <=> 2-Acetyl-1-alkyl-sn-glycero-3-phosphate + Hydroxylaminobenzene

40590. R35631
   2-Acetyl-1-alkyl-sn-glycero-3-phosphate + Phenylethyl alcohol <=> 1-Alkyl-sn-glycero-3-phosphate + Phenethyl acetate

40591. R35833
   Borneol + Phenethyl acetate <=> Phenylethyl alcohol + (1S,2R,4S)-(-)-Bornyl acetate

40592. R36001
   4-Cresol + Phenethyl acetate <=> Tolylacetate + Phenylethyl alcohol

40593. R35978
   4-Cresol + Linalyl acetate <=> Tolylacetate + 3,7-Dimethylocta-1,6-dien-3-ol

40594. R35979
   4-Cresol + Thymyl acetate <=> Tolylacetate + Thymol

40595. R35980
   4-Cresol + Taxifolin 3-O-acetate <=> Taxifolin + Tolylacetate

40596. R35809
   Borneol + Taxifolin 3-O-acetate <=> Taxifolin + (1S,2R,4S)-(-)-Bornyl acetate

40597. R36107
   Geraniol + Taxifolin 3-O-acetate <=> Taxifolin + Geranyl acetate

40598. R36326
   Morphine + Taxifolin 3-O-acetate <=> Taxifolin + 6-Acetylmorphine

40599. R36327
   Morphine + Taxifolin 3-O-acetate <=> Taxifolin + 3-Acetylmorphine

40600. R36394
   Taxifolin + Acetyleugenol <=> Taxifolin 3-O-acetate + Eugenol

40601. R36409
   Taxifolin + Acetylintermedine <=> Taxifolin 3-O-acetate + Indicine

40602. R36415
   Taxifolin + Acetylshikonin <=> Taxifolin 3-O-acetate + Alkannin

40603. R36427
   Taxifolin + Cerberin <=> Neriifolin + Taxifolin 3-O-acetate

40604. R30649
   L-Homoserine + Cerberin <=> O-Acetyl-L-homoserine + Neriifolin

40605. R32035
   (-)-Menthol + Cerberin <=> Neriifolin + (-)-Menthyl acetate

40606. R34639
   Cephalosporin C + Neriifolin <=> Deacetylcephalosporin C + Cerberin

40607. R35657
   2-Acetyl-1-alkyl-sn-glycero-3-phosphate + Neriifolin <=> 1-Alkyl-sn-glycero-3-phosphate + Cerberin

40608. R35747
   Borneol + Cerberin <=> Neriifolin + (1S,2R,4S)-(-)-Bornyl acetate

40609. R36050
   Geraniol + Cerberin <=> Neriifolin + Geranyl acetate

40610. R36213
   Morphine + Cerberin <=> Neriifolin + 6-Acetylmorphine

40611. R36214
   Morphine + Cerberin <=> Neriifolin + 3-Acetylmorphine

40612. R36680
   Resorcinol + Cerberin <=> Neriifolin + Resorcinol monoacetate

40613. R36855
   Acetic ester + Neriifolin <=> Alcohol + Cerberin

40614. R37242
   2-Methylcholine + Cerberin <=> Methacholine + Neriifolin

40615. R37251
   2-Methylcholine + Loganin pentaacetate <=> Methacholine + 7-Epiloganin tetraacetate

40616. R37252
   2-Methylcholine + 1-Radyl-2-acetyl-sn-glycero-3-phospholipid <=> 1-Organyl-2-lyso-sn-glycero-3-phospholipid + Methacholine

40617. R35758
   Borneol + 1-Radyl-2-acetyl-sn-glycero-3-phospholipid <=> 1-Organyl-2-lyso-sn-glycero-3-phospholipid + (1S,2R,4S)-(-)-Bornyl acetate

40618. R36059
   Geraniol + 1-Radyl-2-acetyl-sn-glycero-3-phospholipid <=> 1-Organyl-2-lyso-sn-glycero-3-phospholipid + Geranyl acetate

40619. R36231
   Morphine + 1-Radyl-2-acetyl-sn-glycero-3-phospholipid <=> 1-Organyl-2-lyso-sn-glycero-3-phospholipid + 6-Acetylmorphine

40620. R36232
   Morphine + 1-Radyl-2-acetyl-sn-glycero-3-phospholipid <=> 1-Organyl-2-lyso-sn-glycero-3-phospholipid + 3-Acetylmorphine

40621. R36436
   Taxifolin + 1-Radyl-2-acetyl-sn-glycero-3-phospholipid <=> 1-Organyl-2-lyso-sn-glycero-3-phospholipid + Taxifolin 3-O-acetate

40622. R36689
   Resorcinol + 1-Radyl-2-acetyl-sn-glycero-3-phospholipid <=> 1-Organyl-2-lyso-sn-glycero-3-phospholipid + Resorcinol monoacetate

40623. R36804
   Acetic ester + 1-Organyl-2-lyso-sn-glycero-3-phospholipid <=> Alcohol + 1-Radyl-2-acetyl-sn-glycero-3-phospholipid

40624. R38858
   O-Acetylneuraminic acid + 1-Organyl-2-lyso-sn-glycero-3-phospholipid <=> 1-Radyl-2-acetyl-sn-glycero-3-phospholipid + Neuraminic acid

40625. R38958
   N-Acetoxy-4-aminobiphenyl + 1-Organyl-2-lyso-sn-glycero-3-phospholipid <=> N-Hydroxy-4-aminobiphenyl + 1-Radyl-2-acetyl-sn-glycero-3-phospholipid

40626. R38938
   N-Acetoxy-4-aminobiphenyl + Hellebrigenin <=> N-Hydroxy-4-aminobiphenyl + Hellebrigenin 3-acetate

40627. R38953
   N-Acetoxy-4-aminobiphenyl + HT-2 Toxin <=> N-Hydroxy-4-aminobiphenyl + T-2 Toxin

40628. R38957
   N-Acetoxy-4-aminobiphenyl + 7-Epiloganin tetraacetate <=> N-Hydroxy-4-aminobiphenyl + Loganin pentaacetate

40629. R38959
   N-Acetoxy-4-aminobiphenyl + Salutaridinol <=> N-Hydroxy-4-aminobiphenyl + 7-O-Acetylsalutaridinol

40630. R38960
   N-Acetoxy-4-aminobiphenyl + alpha-2,8-Linked polymer of sialic acid <=> N-Hydroxy-4-aminobiphenyl + Polysialic acid acetylated at O-7

40631. R38961
   N-Acetoxy-4-aminobiphenyl + alpha-2,8-Linked polymer of sialic acid <=> N-Hydroxy-4-aminobiphenyl + Polysialic acid acetylated at O-9

40632. R38962
   N-Acetoxy-4-aminobiphenyl + 5-(4-Hydroxybut-1-ynyl)-2,2'-bithiophene <=> N-Hydroxy-4-aminobiphenyl + 5-(4-Acetoxybut-1-ynyl)-2,2'-bithiophene

40633. R38963
   N-Acetoxy-4-aminobiphenyl + 1-Alkyl-sn-glycero-3-phosphate <=> 2-Acetyl-1-alkyl-sn-glycero-3-phosphate + N-Hydroxy-4-aminobiphenyl

40634. R35633
   2-Acetyl-1-alkyl-sn-glycero-3-phosphate + Veatchine <=> 1-Alkyl-sn-glycero-3-phosphate + Ovatine

40635. R35637
   2-Acetyl-1-alkyl-sn-glycero-3-phosphate + Betamethasone <=> 1-Alkyl-sn-glycero-3-phosphate + Dexamethasone acetate anhydrous

40636. R35638
   2-Acetyl-1-alkyl-sn-glycero-3-phosphate + Fludrocortisone <=> 1-Alkyl-sn-glycero-3-phosphate + Fludrocortisone acetate

40637. R35639
   2-Acetyl-1-alkyl-sn-glycero-3-phosphate + Medroxyprogesterone <=> 1-Alkyl-sn-glycero-3-phosphate + Medroxyprogesterone acetate

40638. R35640
   2-Acetyl-1-alkyl-sn-glycero-3-phosphate + Megestrol <=> 1-Alkyl-sn-glycero-3-phosphate + Megestrol acetate

40639. R35641
   2-Acetyl-1-alkyl-sn-glycero-3-phosphate + 3-Methylbutanol <=> 1-Alkyl-sn-glycero-3-phosphate + Isoamyl acetate

40640. R34153
   Cortisone + Isoamyl acetate <=> 3-Methylbutanol + Cortisone acetate

40641. R35827
   Borneol + Isoamyl acetate <=> 3-Methylbutanol + (1S,2R,4S)-(-)-Bornyl acetate

40642. R35995
   4-Cresol + Isoamyl acetate <=> Tolylacetate + 3-Methylbutanol

40643. R35984
   4-Cresol + Echitovenine <=> Tolylacetate + Minovincinine

40644. R35985
   4-Cresol + 17-O-Acetylnorajmaline <=> Tolylacetate + Norajmaline

40645. R35986
   4-Cresol + Taxa-4(20),11(12)-dien-5alpha-yl acetate <=> Tolylacetate + Taxa-4(20),11(12)-dien-5alpha-ol

40646. R35987
   4-Cresol + Baccatin III <=> Tolylacetate + 10-Deacetylbaccatin III

40647. R35988
   4-Cresol + Megalomicin B <=> Tolylacetate + Megalomicin A

40648. R35989
   4-Cresol + Megalomicin C1 <=> Tolylacetate + Megalomicin B

40649. R35992
   4-Cresol + 3-O-Acetylhamayne <=> Tolylacetate + Hamayne

40650. R35993
   4-Cresol + 1-O-Acetyllycorine <=> Tolylacetate + Lycorine

40651. R35994
   4-Cresol + 2-O-Acetylpseudolycorine <=> Tolylacetate + Pseudolycorine

40652. R35996
   4-Cresol + Citronellyl acetate <=> Tolylacetate + beta-Citronellol

40653. R35998
   4-Cresol + alpha-Terpinyl acetate <=> Tolylacetate + (R)-(+)-alpha-Terpineol

40654. R36002
   4-Cresol + Butyl acetate <=> Tolylacetate + 1-Butanol

40655. R36003
   4-Cresol + Paramethasone acetate <=> Tolylacetate + Paramethasone

40656. R36013
   4-Cresol + (Z)-3-Hexen-1-ol acetate <=> Tolylacetate + 3-Hexenol

40657. R40506
   Tolylacetate + Tricalcium phosphate <=> Orthophosphate + Acetyl phosphate + 4-Cresol

40658. R126804
   H2O + Tolylacetate <=> Acetate + 4-Cresol

40659. R131454
   4-Hydroxyphenylacetate <=> CO2 + 4-Cresol

40660. R117749
   Acetyl-CoA|Acetylcoenzyme A| + 5-Hydroxypentanoate <=> Acetate + 5-Hydroxypentanoyl-CoA

40661. R117980
   Succinyl-CoA + 5-Hydroxypentanoate <=> Succinate + 5-Hydroxypentanoyl-CoA

40662. R118113
   Carboxylate + 5-Hydroxypentanoyl-CoA <=> Acyl-CoA|Acylcoenzyme A| + 5-Hydroxypentanoate

40663. R118247
   Malonate + 5-Hydroxypentanoyl-CoA <=> Malonyl-CoA + 5-Hydroxypentanoate

40664. R118377
   beta-Alanyl-CoA + 5-Hydroxypentanoate <=> beta-Alanine + 5-Hydroxypentanoyl-CoA

40665. R118472
   Propanoyl-CoA + 5-Hydroxypentanoate <=> Propanoate + 5-Hydroxypentanoyl-CoA

40666. R118438
   Propanoyl-CoA + L-Carnitine <=> Propanoate + L-Carnitinyl-CoA

40667. R118439
   Propanoyl-CoA + 4-Aminobutanoate <=> Propanoate + 4-Aminobutanoyl-CoA

40668. R118440
   Propanoyl-CoA + Long-chain carboxylate <=> Propanoate + Short-chain acyl-CoA

40669. R118441
   Propanoyl-CoA + Glutarate <=> Propanoate + Glutaryl-CoA

40670. R118442
   Propanoyl-CoA + Itaconate <=> Propanoate + Itaconyl-CoA

40671. R118443
   Propanoyl-CoA + 4-Hydroxyphenylacetate <=> Propanoate + 4-Hydroxyphenylacetyl-CoA

40672. R118444
   Propanoyl-CoA + Cholic acid <=> Propanoate + Choloyl-CoA

40673. R117959
   Succinyl-CoA + Cholic acid <=> Succinate + Choloyl-CoA

40674. R118091
   Carboxylate + Choloyl-CoA <=> Acyl-CoA|Acylcoenzyme A| + Cholic acid

40675. R118037
   Carboxylate + OPC8-CoA <=> Acyl-CoA|Acylcoenzyme A| + 8-[(1R,2R)-3-Oxo-2-{(Z)-pent-2-enyl}cyclopentyl]octanoate

40676. R117759
   Acetyl-CoA|Acetylcoenzyme A| + 8-[(1R,2R)-3-Oxo-2-{(Z)-pent-2-enyl}cyclopentyl]octanoate <=> Acetate + OPC8-CoA

40677. R117906
   Succinyl-CoA + 8-[(1R,2R)-3-Oxo-2-{(Z)-pent-2-enyl}cyclopentyl]octanoate <=> Succinate + OPC8-CoA

40678. R118257
   Malonate + OPC8-CoA <=> Malonyl-CoA + 8-[(1R,2R)-3-Oxo-2-{(Z)-pent-2-enyl}cyclopentyl]octanoate

40679. R118305
   beta-Alanyl-CoA + 8-[(1R,2R)-3-Oxo-2-{(Z)-pent-2-enyl}cyclopentyl]octanoate <=> beta-Alanine + OPC8-CoA

40680. R118482
   Propanoyl-CoA + 8-[(1R,2R)-3-Oxo-2-{(Z)-pent-2-enyl}cyclopentyl]octanoate <=> Propanoate + OPC8-CoA

40681. R118701
   Butanoyl-CoA + 8-[(1R,2R)-3-Oxo-2-{(Z)-pent-2-enyl}cyclopentyl]octanoate <=> Butanoic acid + OPC8-CoA

40682. R118779
   (S)-Malate + OPC8-CoA <=> L-Malyl-CoA + 8-[(1R,2R)-3-Oxo-2-{(Z)-pent-2-enyl}cyclopentyl]octanoate

40683. R118120
   Carboxylate + L-Malyl-CoA <=> Acyl-CoA|Acylcoenzyme A| + (S)-Malate

40684. R29894
   (S)-Malate + 1,3-Dicaffeoylquinic acid <=> Chlorogenate + Phaseolic acid

40685. R29895
   (S)-Malate + Isochlorogenic acid b <=> Chlorogenate + Phaseolic acid

40686. R31279
   Quinate + Pelargonidin 3-O-(6-caffeoyl-beta-D-glucoside) <=> Chlorogenate + Pelargonidin 3-O-glucoside

40687. R31281
   Quinate + Delphinidin 3-O-(6-caffeoyl-beta-D-glucoside) <=> Chlorogenate + Delphinidin 3-O-glucoside

40688. R31324
   Quinate + 1,3-Dicaffeoylquinic acid <=> 2 Chlorogenate

40689. R31325
   Quinate + Isochlorogenic acid b <=> 2 Chlorogenate

40690. R32566
   Shikimate + 1,3-Dicaffeoylquinic acid <=> Chlorogenate + 5-O-Caffeoylshikimic acid

40691. R32567
   Shikimate + Isochlorogenic acid b <=> Chlorogenate + 5-O-Caffeoylshikimic acid

40692. R34359
   Chlorogenate + Pelargonidin 3-O-(6-caffeoyl-beta-D-glucoside) <=> Isochlorogenic acid b + Pelargonidin 3-O-glucoside

40693. R34363
   Chlorogenate + Delphinidin 3-O-(6-caffeoyl-beta-D-glucoside) <=> Isochlorogenic acid b + Delphinidin 3-O-glucoside

40694. R34371
   1,3-Dicaffeoylquinic acid <=> Isochlorogenic acid b

40695. R34376
   Chlorogenate + Pelargonidin 3-O-(6-caffeoyl-beta-D-glucoside) 5-O-beta-D-glucoside <=> Pelargonin + Isochlorogenic acid b

40696. R34377
   Chlorogenate + Pelargonidin 3-O-(6-caffeoyl-beta-D-glucoside) 5-O-beta-D-glucoside <=> Pelargonin + 1,3-Dicaffeoylquinic acid

40697. R35703
   Prenol + Pelargonidin 3-O-(6-caffeoyl-beta-D-glucoside) 5-O-beta-D-glucoside <=> Pelargonin + Prenyl caffeate

40698. R43067
   ADP + Pelargonin <=> ADP-glucose + Pelargonidin 3-O-glucoside

40699. R42749
   ADP + Homoplantaginin <=> ADP-glucose + Hispidulin

40700. R42754
   ADP-glucose + Lividomycin B <=> ADP + Lividomycin A

40701. R42355
   UDP-glucose + Lividomycin B <=> UDP + Lividomycin A

40702. R43457
   GDP-mannose + Lividomycin B <=> GDP + Lividomycin A

40703. R44365
   dTDP-glucose + Lividomycin B <=> dTDP + Lividomycin A

40704. R45532
   alpha-D-Galactosyl-diphosphoundecaprenol + Lividomycin B <=> di-trans,poly-cis-Undecaprenyl diphosphate + Lividomycin A

40705. R46826
   Polyprenylphosphate-glucose + Lividomycin B <=> Polyprenyl phosphate + Lividomycin A

40706. R46934
   beta-D-Mannosylphosphodecaprenol + Lividomycin B <=> Decaprenol phosphate + Lividomycin A

40707. R47047
   beta-D-Glucosyl-1-phosphoundecaprenol + Lividomycin B <=> all-trans-Undecaprenyl phosphate + Lividomycin A

40708. R47136
   6-(D-Glucose-1-phospho)-D-mannosylglycoprotein + Lividomycin B <=> 6-Phospho-beta-D-galactoside + Lividomycin A

40709. R65198
   D-Glucose + Lividomycin A <=> Isomaltose + Lividomycin B

40710. R20245
   Oxygen + 2 H+ + Lividomycin B <=> H2O + Paromomycin

40711. R69920
   Sucrose + Lividomycin A <=> 6F-alpha-D-Galactosylsucrose + Lividomycin B